# O-Antigen nucleotide sugar biosynthesis - Helicobacter pylori UM037
KEGG pathway hpyi00541
Organism: Helicobacter pylori UM037 (Prokaryotes > Bacteria > Campylobacterota > Helicobacter)
Genes are placed on KEGG's reference pathway by orthology. The organism may not use every step.
Class: Metabolism > Glycan biosynthesis and metabolism

CMP-Pse5Ac7Ac biosynthesis, UDP-GlcNAc => CMP-Pse5Ac7Ac (module M01007, complete in this genome):
Step 1: UDP-N-acetyl-alpha-D-glucosamine => UDP-2-acetamido-2,6-dideoxy-beta-L-arabino-hexos-4-ulose. UDP-N-acetyl-alpha-D-glucosamine <=> UDP-2-acetamido-2,6-dideoxy-beta-L-arabino-hexos-4-ulose + H2O (R09697, EC 4.2.1.115). Catalysed by UDP-N-acetylglucosamine 4,6-dehydratase: K750_04740.
Step 2: UDP-2-acetamido-2,6-dideoxy-beta-L-arabino-hexos-4-ulose => UDP-4-amino-4,6-dideoxy-N-acetyl-beta-L-altrosamine. UDP-4-amino-4,6-dideoxy-N-acetyl-beta-L-altrosamine + 2-Oxoglutarate <=> UDP-2-acetamido-2,6-dideoxy-beta-L-arabino-hexos-4-ulose + L-Glutamate (R09825, EC 2.6.1.92). Catalysed by UDP-4-amino-4,6-dideoxy-L-N-acetyl-beta-L-altrosamine transaminase: K750_07040.
Step 3: UDP-4-amino-4,6-dideoxy-N-acetyl-beta-L-altrosamine => UDP-2,4-bis(acetamido)-2,4,6-trideoxy-beta-L-altropyranose. UDP-4-amino-4,6-dideoxy-N-acetyl-beta-L-altrosamine + Acetyl-CoA <=> UDP-2,4-bis(acetamido)-2,4,6-trideoxy-beta-L-altropyranose + CoA (R09842, EC 2.3.1.202). Catalysed by UDP-4-amino-4,6-dideoxy-N-acetyl-beta-L-altrosamine N-acetyltransferase: K750_03225.
Step 4: UDP-2,4-bis(acetamido)-2,4,6-trideoxy-beta-L-altropyranose => 2,4-Bis(acetamido)-2,4,6-trideoxy-beta-L-altropyranose. UDP-2,4-bis(acetamido)-2,4,6-trideoxy-beta-L-altropyranose + H2O <=> 2,4-Bis(acetamido)-2,4,6-trideoxy-beta-L-altropyranose + UDP (R09834, EC 3.6.1.57). Catalysed by UDP-2,4-diacetamido-2,4,6-trideoxy-beta-L-altropyranose hydrolase: K750_03220.
Step 5: 2,4-Bis(acetamido)-2,4,6-trideoxy-beta-L-altropyranose => Pseudaminic acid. 2,4-Bis(acetamido)-2,4,6-trideoxy-beta-L-altropyranose + Phosphoenolpyruvate + H2O <=> Pseudaminic acid + Orthophosphate (R09841, EC 2.5.1.97). Catalysed by pseudaminic acid synthase: K750_07650.
Step 6: Pseudaminic acid => CMP-pseudaminic acid. Pseudaminic acid + CTP <=> CMP-pseudaminic acid + Diphosphate (R09843, EC 2.7.7.81). Catalysed by pseudaminic acid cytidylyltransferase: K750_03215.

CMP-KDO biosynthesis, ribulose-5P => CMP-KDO (module M00063, complete in this genome):
Step 1: D-Ribulose 5-phosphate <=> D-Arabinose 5-phosphate. D-Arabinose 5-phosphate <=> D-Ribulose 5-phosphate (R01530, EC 5.3.1.13). Catalysed by arabinose-5-phosphate isomerase: K750_01320.
Step 2: D-Arabinose 5-phosphate => 3-Deoxy-D-manno-octulosonate 8-phosphate. 3-Deoxy-D-manno-octulosonate 8-phosphate + Orthophosphate <=> Phosphoenolpyruvate + D-Arabinose 5-phosphate + H2O (R03254, EC 2.5.1.55). Catalysed by 2-dehydro-3-deoxyphosphooctonate aldolase (KDO 8-P synthase): K750_00160.
Step 3: 3-Deoxy-D-manno-octulosonate 8-phosphate => 3-Deoxy-D-manno-octulosonate. 3-Deoxy-D-manno-octulosonate 8-phosphate + H2O <=> 3-Deoxy-D-manno-octulosonate + Orthophosphate (R03350, EC 3.1.3.45). Catalysed by 3-deoxy-D-manno-octulosonate 8-phosphate phosphatase (KDO 8-P phosphatase): K750_00275.
Step 4: 3-Deoxy-D-manno-octulosonate => CMP-3-deoxy-D-manno-octulosonate. CTP + 3-Deoxy-D-manno-octulosonate <=> Diphosphate + CMP-3-deoxy-D-manno-octulosonate (R03351, EC 2.7.7.38). Catalysed by 3-deoxy-manno-octulosonate cytidylyltransferase (CMP-KDO synthetase): K750_07350.

ADP-LDmanHep biosynthesis, sedoheptulose-7P => ADP-LDmanHep (module M00064, complete in this genome):
Step 1: Sedoheptulose 7-phosphate <=> D-glycero-beta-D-manno-Heptose 7-phosphate (R05645, EC 5.3.1.28). Catalysed by D-sedoheptulose 7-phosphate isomerase: K750_04670.
Step 2: D-glycero-beta-D-manno-Heptose 7-phosphate => D-glycero-beta-D-manno-Heptose 1,7-bisphosphate. ATP + D-glycero-beta-D-manno-Heptose 7-phosphate <=> ADP + D-glycero-beta-D-manno-Heptose 1,7-bisphosphate (R05646, EC 2.7.1.167). Catalysed by D-beta-D-heptose 7-phosphate kinase / D-beta-D-heptose 1-phosphate adenosyltransferase: K750_04665.
Step 3: D-glycero-beta-D-manno-Heptose 1,7-bisphosphate => D-glycero-beta-D-manno-Heptose 1-phosphate. D-glycero-beta-D-manno-Heptose 1,7-bisphosphate + H2O <=> D-glycero-beta-D-manno-Heptose 1-phosphate + Orthophosphate (R05647, EC 3.1.3.82). Catalysed by D-glycero-D-manno-heptose 1,7-bisphosphate phosphatase: K750_04655.
Step 4: D-glycero-beta-D-manno-Heptose 1-phosphate => ADP-D-glycero-beta-D-manno-heptose. ATP + D-glycero-beta-D-manno-Heptose 1-phosphate <=> Diphosphate + ADP-D-glycero-beta-D-manno-heptose (R05644, EC 2.7.7.70). Catalysed by D-beta-D-heptose 7-phosphate kinase / D-beta-D-heptose 1-phosphate adenosyltransferase: K750_04665.
Step 5: ADP-D-glycero-beta-D-manno-heptose <=> ADP-L-glycero-beta-D-manno-heptose (R05176, EC 5.1.3.20). Catalysed by ADP-L-glycero-D-manno-heptose 6-epimerase: K750_04660.

GDP-DDmanHep biosynthesis, sedoheptulose-7P => GDP-DDmanHep (module M01028, partly present):
Step 1: Sedoheptulose 7-phosphate <=> D-glycero-alpha-D-manno-Heptose 7-phosphate (R09769, EC 5.3.1.28). Catalysed by D-sedoheptulose 7-phosphate isomerase: K750_04670.
Step 2: D-glycero-alpha-D-manno-Heptose 7-phosphate => D-glycero-alpha-D-manno-Heptose 1,7-bisphosphate. Reaction R09770. No gene is listed for this step.
Step 3: D-glycero-alpha-D-manno-Heptose 1,7-bisphosphate => D-glycero-alpha-D-manno-Heptose 1-phosphate. D-glycero-alpha-D-manno-Heptose 1,7-bisphosphate + H2O <=> D-glycero-alpha-D-manno-Heptose 1-phosphate + Orthophosphate (R09771, EC 3.1.3.83). Catalysed by D-glycero-D-manno-heptose 1,7-bisphosphate phosphatase: K750_04655.
Step 4: D-glycero-alpha-D-manno-Heptose 1-phosphate => GDP-D-glycero-alpha-D-manno-heptose. Reaction R09772. No gene is listed for this step.

Further reactions:
  UDP-N-acetyl-2-amino-2-deoxy-D-glucuronate => UDP-2-acetamido-2-deoxy-alpha-D-ribo-hex-3-uluronate. UDP-N-acetyl-2-amino-2-deoxy-D-glucuronate + NAD+ <=> UDP-2-acetamido-2-deoxy-alpha-D-ribo-hex-3-uluronate + NADH + H+ (R10140, EC 1.1.1.335). Catalysed by UDP-N-acetyl-2-amino-2-deoxyglucuronate dehydrogenase: K750_05685.
  N-Acetyl-alpha-D-glucosamine 1-phosphate => UDP-N-acetyl-alpha-D-glucosamine. UTP + N-Acetyl-alpha-D-glucosamine 1-phosphate <=> Diphosphate + UDP-N-acetyl-alpha-D-glucosamine (R00416, EC 2.7.7.23). Catalysed by bifunctional UDP-N-acetylglucosamine pyrophosphorylase / glucosamine-1-phosphate N-acetyltransferase: glmU (K750_05705).

Modules complete in this genome:
  CMP-KDO biosynthesis, ribulose-5P => CMP-KDO (M00063)
  ADP-LDmanHep biosynthesis, sedoheptulose-7P => ADP-LDmanHep (M00064)
  GDP-L-Fuc biosynthesis, GDP-Man => GDP-L-Fuc (M01016)
  CMP-Pse5Ac7Ac biosynthesis, UDP-GlcNAc => CMP-Pse5Ac7Ac (M01007)
